One subsystem of Generated by homology with MetaCyc database (JunGeng/Microbiota-D3), a genome-scale metabolic model of an organism or community that the file does not name: 3 reactions and 5 genes.

1. 2,3-bisphosphoglycerate-independent phosphoglycerate mutase;2,3-bisphosphoglycerate-dependent phosphoglycerate mutase;cofactor-independent phosphoglycerate mutase, EC 5.4.2.12
   2-phospho-D-glycerate <-> 3-phospho-D-glycerate  (system)
   Genes: WP_004609077.1

2. enolase;phosphoglycerate enolase;phosphopyruvate hydratase, EC 4.2.1.11
   2-phospho-D-glycerate <-> phosphoenolpyruvate + H2O  (system)
   Genes: WP_004608732.1 or WP_004609177.1

3. pyruvate kinase, EC 2.7.1.40
   ADP + phosphoenolpyruvate + H+ -> ATP + pyruvate  (system)
   Genes: WP_004609165.1 or WP_004609899.1

Subsystem: Entner-Doudoroff pathway III (semi-phosphorylative)